One subsystem of AGORA2 Escherichia coli PA4, a genome-scale metabolic model of Escherichia coli PA4, version 2.01: 10 reactions and 16 genes.

reaction | equation | compartment | EC | gene rule | PMID
glutamate racemase | D-Glutamate <-> L-glutamate | cytosol | 5.1.1.3 | 1005489.3.5061.peg | -
4-aminobutyrate transaminase | 4-Aminobutanoate + 2-Oxoglutarate <-> L-glutamate + Succinic semialdehyde | cytosol | 2.6.1.19 | BC47_RS16415 or BC47_RS09115 | -
L-Alanine Transaminase | 2-Oxoglutarate + L-alanine <-> L-glutamate + Pyruvate | cytosol | 2.6.1.2 | 1005489.3.3195.peg | -
Glutamine Synthetase | ATP + L-glutamate + Ammonium -> ADP + L-glutamine + H+ + phosphate | cytosol | 6.3.1.2 | 1005489.3.4902_18.peg | -
glutaminase | L-glutamine + H2O -> L-glutamate + Ammonium | cytosol | 1.4.1.13, 1.4.7.1, 3.5.1.2, 3.5.1.38, 4.3.3.6, 6.3.4.2, 6.3.5.2, 6.3.5.4, 6.3.5.5 | 1005489.3.2173.peg or 1005489.3.688.peg | -
Glutamate Decarboxylase | L-glutamate + H+ -> 4-Aminobutanoate + CO2 | cytosol | 4.1.1.15 | BC47_RS15620 or BC47_RS04845 | -
L-Glutamate:NADP+ oxidoreductase (transaminating) | 2 L-glutamate + NADP+ <-> 2-Oxoglutarate + L-glutamine + H+ + NADPH | cytosol | 1.4.1.13 | (BC47_RS06345 or BC47_RS09260) and BC47_RS06350 | -
glutamate synthase (NADH2) | 2-Oxoglutarate + L-glutamine + H+ + NADH -> 2 L-glutamate + NAD+ | cytosol | 1.4.1.13 | 1005489.3.3811_2.peg or 1005489.3.4158_1.peg or 1005489.3.4159_2.peg | -
1-pyrroline-5-carboxylate dehydrogenase | 1-Pyrroline-5-carboxylate + 2 H2O + NAD+ -> L-glutamate + H+ + NADH | cytosol | 1.5.1.12 | BC47_RS19295 | -
1-pyrroline-5-carboxylate dehydrogenase | L-Glutamate 5-semialdehyde + H2O + NAD+ -> L-glutamate + 2 H+ + NADH | cytosol | 1.5.1.12 | BC47_RS19295 | -

Subsystem: Glutamate metabolism